Inorganic Ion Transport and Metabolism in Bacteroides coprosuis DSM 18011
Subsystem of EMBL GEMs Bacteroides coprosuis DSM 18011, a genome-scale metabolic model of Bacteroides coprosuis DSM 18011. It holds 24 reactions and 13 genes.
The model file names no subsystems; reactions are grouped by the subsystem or pathway that their identifiers have in BiGG, VMH, KEGG or MetaCyc, so a group may be only a fragment of its pathway.

reaction | equation | compartment | EC | gene rule | PMID
Calcium / sodium antiporter (1:1) | Calcium [cytosol] + Sodium [periplasm] <=> Sodium [cytosol] + Calcium [periplasm] | several | - | WP_006743792.1 | -
Cadmium (+2) transport in via permease (no H+) | Cadmium [periplasm] => Cadmium [cytosol] | several | - | WP_006743400.1 | -
Chloride transport out via proton antiport (2:1) (periplasm) | H+ [cytosol] + 2 Chloride [periplasm] => 2 Chloride [cytosol] + H+ [periplasm] | several | - | WP_006743500.1 | -
Cobalt transport in via permease (no H+) | Co2+ [periplasm] => Co2+ [cytosol] | several | - | WP_006743400.1 | -
Copper transport in via permease (no H+) | Cu2+ [periplasm] => Cu2+ [cytosol] | several | - | WP_006743400.1 | -
Iron (II) transport via ABC system (periplasm) | ATP [cytosol] + H2O [cytosol] + Fe2+ [periplasm] => ADP [cytosol] + Fe2+ [cytosol] + H+ [cytosol] + Phosphate [cytosol] | several | - | WP_006744154.1 | -
Iron (+2) transport in via permease (no H+) | Fe2+ [periplasm] => Fe2+ [cytosol] | several | - | WP_006743400.1 | -
Fe-enterobactin transport via ABC system (periplasm) | ATP [cytosol] + H2O [cytosol] + Fe-enterobactin [periplasm] => ADP [cytosol] + Fe-enterobactin [cytosol] + H+ [cytosol] + Phosphate [cytosol] | several | 3.6.3.34 | - | -
Fe-enterobactin reduction (Fe(III)-unloading) | FADH2 + 2 Fe-enterobactin => 2 Enterochelin + FAD + 2 Fe2+ + 2 H+ | cytosol | - | - | -
Enterochelin transport (secretion periplasm) | Enterochelin [periplasm] + H+ [periplasm] => H+ [cytosol] + Enterochelin [extracellular space] | several | - | WP_006743586.1 | -
Magnesium (Mg+2) transport in/out via proton antiport (periplasm) | 2 H+ [cytosol] + Magnesium [periplasm] <=> Magnesium [cytosol] + 2 H+ [periplasm] | several | - | - | -
Magnesium (Mg+2) ABC transporter (ubtake, periplasm) | ATP [cytosol] + H2O [cytosol] + Magnesium [periplasm] => ADP [cytosol] + H+ [cytosol] + Magnesium [cytosol] + Phosphate [cytosol] | several | 3.6.3.2 | WP_006744080.1 or WP_006744235.1 | -
Manganese transport in via permease (no H+) | Mn2+ [periplasm] => Mn2+ [cytosol] | several | - | WP_006743400.1 | -
Nitrious oxide transport (diffusion) | Nitrous oxide [periplasm] <=> Nitrous oxide [cytosol] | several | - | none (spontaneous) | -
Sodium transport out via proton antiport (cytoplasm to periplasm) | Sodium [cytosol] + H+ [periplasm] => H+ [cytosol] + Sodium [periplasm] | several | - | WP_006743924.1 or WP_006744363.1 | -
Ammonia reversible transport (periplasm) | Ammonium [periplasm] <=> Ammonium [cytosol] | several | - | none (spontaneous) | -
Nickel transport via ABC system (uptake, periplasm) | ATP [cytosol] + H2O [cytosol] + Nickel [periplasm] => ADP [cytosol] + H+ [cytosol] + Nickel [cytosol] + Phosphate [cytosol] | several | 3.6.3.24 | WP_006744235.1 | -
Salmochelin S4 Fe III transport via ABC system periplasm | ATP [cytosol] + H2O [cytosol] + Salmochelin-S4-Fe-III [periplasm] => ADP [cytosol] + H+ [cytosol] + Phosphate [cytosol] + Salmochelin-S4-Fe-III [cytosol] | several | - | - | -
Salmochelin S4 Fe III reduction Fe III unloading | FADH2 + 2 Salmochelin-S4-Fe-III => FAD + 2 Fe2+ + 2 H+ + 2 Salmochelin-S4 | cytosol | - | - | -
Salmochelin S4 transport secretion periplasm | H+ [periplasm] + Salmochelin-S4 [periplasm] => H+ [cytosol] + Salmochelin-S4 [extracellular space] | several | - | - | -
Potassium transport in via proton symport (periplasm) | H+ [periplasm] + Potassium [periplasm] => H+ [cytosol] + Potassium [cytosol] | several | - | WP_006745698.1 or (WP_006745698.1 and WP_006745699.1) | -
Potassium transport out via proton antiport (periplasm) | Potassium [cytosol] + H+ [periplasm] => H+ [cytosol] + Potassium [periplasm] | several | - | WP_006744418.1 | -
Zinc (Zn+2) ABC transporter, efflux (periplasm) | ATP [cytosol] + H2O [cytosol] + Zinc [cytosol] => ADP [cytosol] + H+ [cytosol] + Phosphate [cytosol] + Zinc [periplasm] | several | 3.6.3.5 | WP_006744158.1 | -
Zinc transport in via permease (no H+) | Zinc [periplasm] => Zinc [cytosol] | several | - | WP_006743400.1 | -